Alanine and Aspartate Metabolism in an organism or community that the file does not name
Subsystem of CLasA4_BM7 (cristalzucsd/Liberibacter), a genome-scale metabolic model of an organism or community that the file does not name. It holds 6 reactions and 6 genes.

reaction | equation | compartment | EC | gene rule | PMID
Alanine racemase | L-Alanine ⇌ D-Alanine | cytosol | 5.1.1.1 | VBICanLib130745_0234 | -
Alanyl-tRNA synthetase | ATP + L-Alanine + TRNA(Ala) → AMP + Diphosphate + L-Alanyl-tRNA(Ala) | cytosol | 6.1.1.7 | VBICanLib130745_0078 | -
Asparagine synthase (glutamine-hydrolysing) | ATP + H2O + L-Glutamine + L-Aspartate → H+ + AMP + Diphosphate + L-Glutamate + L-Asparagine | cytosol | 6.3.5.4 | VBICanLib130745_0238 | -
L-aspartate oxidase | O2 + H2O + L-Aspartate → Ammonium + Hydrogen peroxide + Oxaloacetate | cytosol | 1.4.3.16, 1.4.3.2 | VBICanLib130745_0992 | -
L-aspartase | L-Aspartate → Ammonium + Fumarate | cytosol | 4.3.1.1 | VBICanLib130745_0077 | -
Aspartyl-tRNA synthetase | ATP + L-Aspartate + TRNA(Asp) → AMP + Diphosphate + L-Aspartyl-tRNA(Asp) | cytosol | 6.1.1.12, 6.1.1.23 | VBICanLib130745_0331 | -